KBase model GCF_000006925.2: Glyoxylate and dicarboxylate metabolism
Organism: Shigella flexneri 2a str. 301
11 reactions and 19 genes.
The model file names no subsystems; reactions are grouped by the subsystem or pathway that their identifiers have in BiGG, VMH, KEGG or MetaCyc, so a group may be only a fragment of its pathway.

1. (R)-Glycerate:NAD+ oxidoreductase (rxn01280_c0), EC 1.1.1.60
   NAD + Glycerate ⇌ NADH + H+ + Tartronate semialdehyde  (cytosol)
   Genes: yhaE

2. (R)-Glycerate:NADP+ oxidoreductase (rxn01281_c0), EC 1.1.1.60
   NADP + Glycerate ⇌ NADPH + H+ + Tartronate semialdehyde  (cytosol)
   Genes: yhaE

3. isocitrate glyoxylate-lyase (succinate-forming) (rxn00336_c0), EC 4.1.3.1
   Isocitrate ⇌ Succinate + Glyoxalate  (cytosol)
   Genes: aceA

4. glyoxylate carboxy-lyase (dimerizing; tartronate-semialdehyde-forming) (rxn00010_c0), EC 4.1.1.47
   2 Glyoxalate + H+ → CO2 + Tartronate semialdehyde  (cytosol)
   Genes: gcl

5. 4-hydroxy-2-oxoglutarate glyoxylate-lyase (pyruvate-forming) (rxn00328_c0), EC 4.1.3.16, 4.1.3.42
   4-Hydroxy-2-oxoglutarate ⇌ Pyruvate + Glyoxalate  (cytosol)
   Genes: eda

6. (R,R)-tartrate hydro-lyase (oxaloacetate-forming) (rxn00245_c0), EC 4.2.1.32
   Tartrate → H2O + Oxaloacetate  (cytosol)
   Genes: ttdB or ttdA

7. glycolaldehyde:NAD+ oxidoreductase (rxn00979_c0), EC 1.2.1.21
   H2O + NAD + Glycolaldehyde → NADH + 2 H+ + Glycolate  (cytosol)
   Genes: aldA

8. hydrogen-peroxide:hydrogen-peroxide oxidoreductase (rxn00006_c0), EC 1.11.1.21, 1.11.1.6
   2 H2O2 → 2 H2O + O2  (cytosol)
   Genes: katE and katG

9. 10-Formyltetrahydrofolate amidohydrolase (rxn00691_c0), EC 3.5.1.10
   H2O + 10-Formyltetrahydrofolate → Formate + H+ + Tetrahydrofolate  (cytosol)
   Genes: purU

10. Formate:NAD+ oxidoreductase (rxn00371_c0), EC 1.17.1.9, 1.2.1.2
   NAD + Formate → NADH + CO2  (cytosol)
   Genes: fdnI or fdnG or fdnH or SF1538 or fdoG or fdoI or fdoH or fdhD

11. 2-Phosphoglycolate phosphohydrolase (rxn00980_c0), EC 3.1.3.18
   H2O + 2-Phosphoglycolate → Phosphate + Glycolate  (cytosol)
   Genes: gph